One subsystem of Published model iJR904, a genome-scale metabolic model of Escherichia coli str. K-12 substr. MG1655: 8 reactions and 9 genes.
The model file names no subsystems; reactions are grouped by the subsystem or pathway that their identifiers have in BiGG, VMH, KEGG or MetaCyc, so a group may be only a fragment of its pathway.

1. S-adenosylhomocysteine nucleosidase, EC 3.2.2.9
   S-Adenosyl-L-homocysteine + H2O → Adenine + S-Ribosyl-L-homocysteine  (cytosol)
   Genes: mtn [b0159]

2. S-ribosylhomocysteine cleavage enzyme, EC 4.4.1.21
   S-Ribosyl-L-homocysteine → 4,5-dihydroxy-2,3-pentanedione + L-Homocysteine  (cytosol)
   Genes: luxS [b2687]

3. 4,5-dihydroxy-2,3-pentanedione cyclization (spontaneous)
   4,5-dihydroxy-2,3-pentanedione → H2O + 4-hydroxy-5-methyl-3(2H)-furanone  (cytosol)

4. methionine synthase, EC 2.1.1.13
   5-Methyltetrahydrofolate + L-Homocysteine → L-Methionine + 5,6,7,8-Tetrahydrofolate  (cytosol)
   Genes: metH [b4019] or metE [b3829]

5. methionine adenosyltransferase, EC 2.5.1.6
   ATP + H2O + L-Methionine → S-Adenosyl-L-methionine + Phosphate + Diphosphate  (cytosol)
   Genes: metK [b2942]

6. homoserine O-succinyltransferase, EC 2.3.1.46
   L-Homoserine + Succinyl-CoA → CoA + O-Succinyl-L-homoserine  (cytosol)
   Genes: metA [b4013]

7. O-succinylhomoserine lyase (L-cysteine), EC 2.5.1.48
   L-Cysteine + O-Succinyl-L-homoserine → L-Cystathionine + H+ + Succinate  (cytosol)
   Genes: metB [b3939]

8. cystathionine b-lyase, EC 4.4.1.8
   L-Cystathionine + H2O → L-Homocysteine + Ammonium + Pyruvate  (cytosol)
   Genes: metC [b3008] or malY [b1622]

Genes: mtn, metC, malY, metA, metK, metH, metE, luxS, metB

Subsystem: Methionine Metabolism